A KEGG organism pathway
Organism: Runella rosea (Prokaryotes > Bacteria > Bacteroidota > Runella) (part 1 of 2)
The steps and any description are KEGG's general ones. This genome's genes are matched to them by orthology.

Reaction sequence 1
(1) D-Fructose 6-phosphate + D-Glyceraldehyde 3-phosphate <=> D-Erythrose 4-phosphate + D-Xylulose 5-phosphate (R01067, EC 2.2.1.1). Catalysed by transketolase: DR864_01185, DR864_01200, DR864_07530, DR864_07550.
(2) D-Erythrose 4-phosphate + D-Fructose 6-phosphate <=> Sedoheptulose 7-phosphate + D-Glyceraldehyde 3-phosphate. Sedoheptulose 7-phosphate + D-Glyceraldehyde 3-phosphate <=> D-Erythrose 4-phosphate + D-Fructose 6-phosphate (R08575, EC 2.2.1.2). Catalysed by transaldolase: fsa (DR864_15235), DR864_24395.
(3) Sedoheptulose 7-phosphate + D-Glyceraldehyde 3-phosphate <=> D-Ribose 5-phosphate + D-Xylulose 5-phosphate (R01641, EC 2.2.1.1). Catalysed by transketolase: DR864_01185, DR864_01200, DR864_07530, DR864_07550.
(4) D-Xylulose 5-phosphate <=> D-Ribulose 5-phosphate. D-Ribulose 5-phosphate <=> D-Xylulose 5-phosphate (R01529, EC 5.1.3.1). Catalysed by ribulose-phosphate 3-epimerase: DR864_02900.
(5) D-Ribulose 5-phosphate <=> D-Ribose 5-phosphate. D-Ribose 5-phosphate <=> D-Ribulose 5-phosphate (R01056, EC 5.3.1.6). Catalysed by ribose 5-phosphate isomerase B: rpiB (DR864_05280).

Reaction sequence 2
(1) D-Galacturonate <=> D-Tagaturonate (R01983, EC 5.3.1.12). Catalysed by glucuronate isomerase: DR864_19835.
(2) D-Tagaturonate <=> D-Altronate. D-Altronate + NAD+ <=> D-Tagaturonate + NADH + H+ (R02555, EC 1.1.1.58). Catalysed by tagaturonate reductase: DR864_19150, DR864_19840.
(3) D-Altronate <=> 2-Dehydro-3-deoxy-D-gluconate. D-Altronate <=> 2-Dehydro-3-deoxy-D-gluconate + H2O (R01540, EC 4.2.1.7). Catalysed by altronate hydrolase: DR864_11185, DR864_29685.
(4) 2-Dehydro-3-deoxy-D-gluconate <=> 2-Dehydro-3-deoxy-6-phospho-D-gluconate. ATP + 2-Dehydro-3-deoxy-D-gluconate <=> ADP + 2-Dehydro-3-deoxy-6-phospho-D-gluconate (R01541, EC 2.7.1.45). Catalysed by 2-dehydro-3-deoxygluconokinase: DR864_19830, DR864_27895.
(5) 2-Dehydro-3-deoxy-6-phospho-D-gluconate <=> Pyruvate + D-Glyceraldehyde 3-phosphate. 2-Dehydro-3-deoxy-6-phospho-D-gluconate <=> D-Glyceraldehyde 3-phosphate + Pyruvate (R05605, EC 4.1.2.14). Catalysed by 2-dehydro-3-deoxyphosphogluconate aldolase / (4S)-4-hydroxy-2-oxoglutarate aldolase: DR864_06035, DR864_19825.

Reaction sequence 3
(1) Phosphoenolpyruvate + CO2 <=> Oxaloacetate. Orthophosphate + Oxaloacetate <=> H2O + Phosphoenolpyruvate + CO2 (R00345, EC 4.1.1.31). Catalysed by phosphoenolpyruvate carboxylase: DR864_17730.
(2) Oxaloacetate <=> (S)-Malate. (S)-Malate + NAD+ <=> Oxaloacetate + NADH + H+ (R00342, EC 1.1.1.37). Catalysed by malate dehydrogenase: mdh (DR864_16965).

Reaction sequence 4 (genes listed for only part of it)
(1) Acetyl-CoA <=> Pyruvate. 2 Reduced ferredoxin + Acetyl-CoA + CO2 + 2 H+ <=> 2 Oxidized ferredoxin + Pyruvate + CoA (R01196, EC 1.2.7.11). Catalysed by 2-oxoglutarate/2-oxoacid ferredoxin oxidoreductase subunit alpha: DR864_05540; 2-oxoglutarate/2-oxoacid ferredoxin oxidoreductase subunit beta: DR864_05535.
(2) Pyruvate <=> Phosphoenolpyruvate. ATP + Pyruvate + H2O <=> AMP + Phosphoenolpyruvate + Orthophosphate (R00199, EC 2.7.9.2). Catalysed by pyruvate, water dikinase: DR864_05045, DR864_05050, DR864_11650.
(3) Phosphoenolpyruvate <=> Oxaloacetate. Reaction R00345 (DR864_17730), as in step 1 of reaction sequence 3.
(4) Oxaloacetate <=> (S)-Malate. Reaction R00342 (mdh), as in step 2 of reaction sequence 3.
(5) (S)-Malate <=> Fumarate. (S)-Malate <=> Fumarate + H2O (R01082, EC 4.2.1.2). Catalysed by fumarate hydratase, class II: fumC (DR864_11200).
(6) Fumarate <=> Succinate. Quinone + Succinate <=> Hydroquinone + Fumarate (R02164, EC 1.3.5.1). Catalysed by succinate dehydrogenase flavoprotein subunit: DR864_04505; succinate dehydrogenase iron-sulfur subunit: DR864_04510; succinate dehydrogenase cytochrome b subunit: DR864_04500.
(7) Succinate <=> Succinyl-CoA. ATP + Succinate + CoA <=> ADP + Orthophosphate + Succinyl-CoA (R00405, EC 6.2.1.5). Catalysed by succinyl-CoA synthetase alpha subunit: DR864_08245; succinyl-CoA synthetase beta subunit: DR864_02070.
(8) Succinyl-CoA <=> Succinate semialdehyde. Reaction R09280. No gene is listed for this step.
(9) Succinate semialdehyde <=> 4-Hydroxybutanoic acid. Reaction R09281. No gene is listed for this step.
(10) 4-Hydroxybutanoic acid <=> 4-Hydroxybutyryl-CoA. Reaction R09279. No gene is listed for this step.
(11) 4-Hydroxybutyryl-CoA <=> Crotonoyl-CoA. 4-Hydroxybutyryl-CoA <=> Crotonoyl-CoA + H2O (R10782, EC 4.2.1.120). Catalysed by 4-hydroxybutyryl-CoA dehydratase / vinylacetyl-CoA-Delta-isomerase: DR864_15875.
(12) Crotonoyl-CoA <=> (S)-3-Hydroxybutanoyl-CoA. (S)-3-Hydroxybutanoyl-CoA <=> Crotonoyl-CoA + H2O (R03026, EC 4.2.1.17). Catalysed by 3-hydroxyacyl-CoA dehydrogenase / enoyl-CoA hydratase / 3-hydroxybutyryl-CoA epimerase: DR864_26120.
(13) (S)-3-Hydroxybutanoyl-CoA <=> Acetoacetyl-CoA. (S)-3-Hydroxybutanoyl-CoA + NAD+ <=> Acetoacetyl-CoA + NADH + H+ (R01975, EC 1.1.1.35). Catalysed by 3-hydroxyacyl-CoA dehydrogenase / enoyl-CoA hydratase / 3-hydroxybutyryl-CoA epimerase: DR864_26120; 3-hydroxyacyl-CoA dehydrogenase: DR864_17575.
(14) Acetoacetyl-CoA <=> Acetyl-CoA. 2 Acetyl-CoA <=> CoA + Acetoacetyl-CoA (R00238, EC 2.3.1.16, 2.3.1.9). Catalysed by acetyl-CoA C-acetyltransferase: DR864_17090, DR864_26115; acetyl-CoA acyltransferase: DR864_22530.

Reaction sequence 5 (genes listed for only part of it)
(1) Acetyl-CoA <=> Pyruvate. Reaction R01196 (DR864_05540, DR864_05535), as in step 1 of reaction sequence 4.
(2) Pyruvate <=> Phosphoenolpyruvate. Reaction R00199 (DR864_05045, DR864_05050, DR864_11650), as in step 2 of reaction sequence 4.
(3) Phosphoenolpyruvate <=> Oxaloacetate. Reaction R00345 (DR864_17730), as in step 1 of reaction sequence 3.
(4) Oxaloacetate <=> (S)-Malate. Reaction R00342 (mdh), as in step 2 of reaction sequence 3.
(5) (S)-Malate <=> Fumarate. Reaction R01082 (fumC), as in step 5 of reaction sequence 4.
(6) Fumarate <=> Succinate. Reaction R02164 (DR864_04505, DR864_04510, DR864_04500), as in step 6 of reaction sequence 4.
(7) Succinate <=> Succinyl-CoA. Reaction R00405 (DR864_08245, DR864_02070), as in step 7 of reaction sequence 4.
(8) Succinyl-CoA <=> 2-Oxoglutarate. 2 Reduced ferredoxin + Succinyl-CoA + CO2 + 2 H+ <=> 2 Oxidized ferredoxin + 2-Oxoglutarate + CoA (R01197, EC 1.2.7.11, 1.2.7.3). Catalysed by 2-oxoglutarate/2-oxoacid ferredoxin oxidoreductase subunit alpha: DR864_05540; 2-oxoglutarate/2-oxoacid ferredoxin oxidoreductase subunit beta: DR864_05535.
(9) 2-Oxoglutarate <=> Isocitrate. Isocitrate + NADP+ <=> 2-Oxoglutarate + CO2 + NADPH + H+ (R00267, EC 1.1.1.42). Catalysed by isocitrate dehydrogenase: DR864_13775, DR864_14475.
(10) Isocitrate <=> cis-Aconitate. Isocitrate <=> cis-Aconitate + H2O (R01900, EC 4.2.1.3). Catalysed by aconitate hydratase A / 2-methylisocitrate dehydratase: DR864_05680.
(11) cis-Aconitate <=> Citrate. Citrate <=> cis-Aconitate + H2O (R01325, EC 4.2.1.3). Catalysed by aconitate hydratase A / 2-methylisocitrate dehydratase: DR864_05680.
(12) Citrate <=> (3S)-Citryl-CoA. Reaction R01322. No gene is listed for this step.
(13) (3S)-Citryl-CoA <=> Oxaloacetate + Acetyl-CoA. Reaction R00354. No gene is listed for this step.

Reaction sequence 6 (genes listed for only part of it)
(1) CO2 + D-Ribulose 1,5-bisphosphate <=> 3-Phospho-D-glycerate. Reaction R00024. No gene is listed for this step.
(2) 3-Phospho-D-glycerate <=> 3-Phospho-D-glyceroyl phosphate. ATP + 3-Phospho-D-glycerate <=> ADP + 3-Phospho-D-glyceroyl phosphate (R01512, EC 2.7.2.3). Catalysed by phosphoglycerate kinase: pgk (DR864_19810).
(3) 3-Phospho-D-glyceroyl phosphate <=> D-Glyceraldehyde 3-phosphate. D-Glyceraldehyde 3-phosphate + Orthophosphate + NAD+ <=> 3-Phospho-D-glyceroyl phosphate + NADH + H+ (R01061, EC 1.2.1.12). Catalysed by glyceraldehyde 3-phosphate dehydrogenase (phosphorylating): gap (DR864_03600).
(4) D-Glyceraldehyde 3-phosphate <=> Glycerone phosphate (R01015, EC 5.3.1.1). Catalysed by triosephosphate isomerase (TIM): DR864_25900.
(5) D-Glyceraldehyde 3-phosphate + Glycerone phosphate <=> D-Fructose 1,6-bisphosphate. D-Fructose 1,6-bisphosphate <=> Glycerone phosphate + D-Glyceraldehyde 3-phosphate (R01068, EC 4.1.2.13). Catalysed by fructose-bisphosphate aldolase, class II: DR864_21615.
(6) D-Fructose 1,6-bisphosphate <=> D-Fructose 6-phosphate. D-Fructose 1,6-bisphosphate + H2O <=> D-Fructose 6-phosphate + Orthophosphate (R00762, EC 3.1.3.11). Catalysed by fructose-1,6-bisphosphatase I: DR864_25920.
(7) D-Fructose 6-phosphate + D-Glyceraldehyde 3-phosphate <=> D-Erythrose 4-phosphate + D-Xylulose 5-phosphate. Reaction R01067 (DR864_01185, DR864_01200, DR864_07530, DR864_07550), as in step 1 of reaction sequence 1.
(8) D-Erythrose 4-phosphate + Glycerone phosphate <=> Sedoheptulose 1,7-bisphosphate. Sedoheptulose 1,7-bisphosphate <=> Glycerone phosphate + D-Erythrose 4-phosphate (R01829, EC 4.1.2.13). Catalysed by fructose-bisphosphate aldolase, class II: DR864_21615.
(9) From the product of step 7: D-Erythrose 4-phosphate + D-Fructose 6-phosphate <=> Sedoheptulose 7-phosphate + D-Glyceraldehyde 3-phosphate. Reaction R08575 (fsa, DR864_24395), as in step 2 of reaction sequence 1.
(10) From the product of step 8: Sedoheptulose 1,7-bisphosphate <=> Sedoheptulose 7-phosphate. Reaction R01845. No gene is listed for this step.
(11) Sedoheptulose 7-phosphate + D-Glyceraldehyde 3-phosphate <=> D-Ribose 5-phosphate + D-Xylulose 5-phosphate. Reaction R01641 (DR864_01185, DR864_01200, DR864_07530, DR864_07550), as in step 3 of reaction sequence 1.
(12) D-Ribose 5-phosphate <=> D-Ribulose 5-phosphate. Reaction R01056 (rpiB), as in step 5 of reaction sequence 1.
(13) From the product of step 11: D-Xylulose 5-phosphate <=> D-Ribulose 5-phosphate. Reaction R01529 (DR864_02900), as in step 4 of reaction sequence 1.
(14) D-Ribulose 5-phosphate <=> D-Ribulose 1,5-bisphosphate. Reaction R01523. No gene is listed for this step.

Reaction sequence 7 (genes listed for only part of it)
(1) beta-D-Glucose 6-phosphate <=> D-Glucono-1,5-lactone 6-phosphate. Reaction R02736 or R10907. No gene is listed for this step.
(2) D-Glucono-1,5-lactone 6-phosphate <=> 6-Phospho-D-gluconate. D-Glucono-1,5-lactone 6-phosphate + H2O <=> 6-Phospho-D-gluconate (R02035, EC 3.1.1.31). Catalysed by 6-phosphogluconolactonase: DR864_19995.
(3) 6-Phospho-D-gluconate <=> D-Ribulose 5-phosphate. 6-Phospho-D-gluconate + NADP+ <=> D-Ribulose 5-phosphate + CO2 + NADPH + H+ (R01528, EC 1.1.1.44). Catalysed by 6-phosphogluconate dehydrogenase: gnd (DR864_03265). Alternatively: 6-Phospho-D-gluconate + NAD+ <=> D-Ribulose 5-phosphate + CO2 + NADH + H+ (R10221, EC 1.1.1.343). Catalysed by 6-phosphogluconate dehydrogenase: gnd.
(4) D-Ribulose 5-phosphate <=> D-Xylulose 5-phosphate. Reaction R01529 (DR864_02900), as in step 4 of reaction sequence 1.
(5) From the product of step 3: D-Ribulose 5-phosphate <=> D-Ribose 5-phosphate. Reaction R01056 (rpiB), as in step 5 of reaction sequence 1.
(6) D-Ribose 5-phosphate + D-Xylulose 5-phosphate <=> Sedoheptulose 7-phosphate + D-Glyceraldehyde 3-phosphate. Reaction R01641 (DR864_01185, DR864_01200, DR864_07530, DR864_07550), as in step 3 of reaction sequence 1.
(7) Sedoheptulose 7-phosphate + D-Glyceraldehyde 3-phosphate <=> D-Erythrose 4-phosphate + D-Fructose 6-phosphate. Reaction R08575 (fsa, DR864_24395), as in step 2 of reaction sequence 1.
(8) D-Erythrose 4-phosphate + D-Xylulose 5-phosphate <=> D-Fructose 6-phosphate + D-Glyceraldehyde 3-phosphate. Reaction R01067 (DR864_01185, DR864_01200, DR864_07530, DR864_07550), as in step 1 of reaction sequence 1.
(9) D-Fructose 6-phosphate <=> alpha-D-Glucose 6-phosphate. alpha-D-Glucose 6-phosphate <=> D-Fructose 6-phosphate (R13199, EC 5.3.1.9). Catalysed by glucose-6-phosphate isomerase: DR864_01480.
(10) alpha-D-Glucose 6-phosphate <=> beta-D-Glucose 6-phosphate (R02739, EC 5.3.1.9). Catalysed by glucose-6-phosphate isomerase: DR864_01480.

Reaction sequence 8 (genes listed for only part of it)
(1) Oxaloacetate + Propanoyl-CoA <=> 2-Methylcitrate. Reaction R00931. No gene is listed for this step.
(2) 2-Methylcitrate <=> 2-Methyl-trans-aconitate. Reaction R11263. No gene is listed for this step.
(3) 2-Methyl-trans-aconitate <=> (Z)-But-2-ene-1,2,3-tricarboxylate. Reaction R11264. No gene is listed for this step.
(4) (Z)-But-2-ene-1,2,3-tricarboxylate <=> (2S,3R)-3-Hydroxybutane-1,2,3-tricarboxylate. (2S,3R)-3-Hydroxybutane-1,2,3-tricarboxylate <=> (Z)-But-2-ene-1,2,3-tricarboxylate + H2O (R04425, EC 4.2.1.99). Catalysed by aconitate hydratase A / 2-methylisocitrate dehydratase: DR864_05680.
(5) (2S,3R)-3-Hydroxybutane-1,2,3-tricarboxylate <=> Succinate. Reaction R00409. No gene is listed for this step.
(6) Succinate <=> Fumarate. Reaction R02164 (DR864_04505, DR864_04510, DR864_04500), as in step 6 of reaction sequence 4.
(7) Fumarate <=> (S)-Malate. Reaction R01082 (fumC), as in step 5 of reaction sequence 4.
(8) (S)-Malate <=> Oxaloacetate. Reaction R00342 (mdh), as in step 2 of reaction sequence 3. Alternatively: (S)-Malate + Quinone <=> Oxaloacetate + Hydroquinone (R00361, EC 1.1.5.4). Catalysed by malate dehydrogenase (quinone): mqo (DR864_02830).

Reaction sequence 9 (genes listed for only part of it)
(1) Phosphoenolpyruvate <=> (2R)-O-Phospho-3-sulfolactate. (2R)-O-Phospho-3-sulfolactate <=> Sulfite + Phosphoenolpyruvate (R07476, EC 4.4.1.19). Catalysed by phosphosulfolactate synthase: DR864_10290.
(2) (2R)-O-Phospho-3-sulfolactate <=> (2R)-3-Sulfolactate. (2R)-O-Phospho-3-sulfolactate + H2O <=> (2R)-3-Sulfolactate + Orthophosphate (R05789, EC 3.1.3.71). Catalysed by 2-phosphosulfolactate phosphatase: DR864_19750.
(3) (2R)-3-Sulfolactate <=> 3-Sulfopyruvate. (2R)-3-Sulfolactate + NAD+ <=> 3-Sulfopyruvate + NADH + H+ (R07136, EC 1.1.1.337, 1.1.1.37). Catalysed by malate dehydrogenase: mdh; L-2-hydroxycarboxylate dehydrogenase (NAD+): DR864_22800.
(4) 3-Sulfopyruvate <=> Sulfoacetaldehyde. Reaction R05774. No gene is listed for this step.
(5) Sulfoacetaldehyde <=> Coenzyme M. Reaction R09153. No gene is listed for this step.

Reaction sequence 10 (genes listed for only part of it)
(1) Sulfate <=> Adenylyl sulfate. ATP + Sulfate <=> Diphosphate + Adenylyl sulfate (R00529, EC 2.7.7.4). Catalysed by sulfate adenylyltransferase subunit 1: DR864_19455; sulfate adenylyltransferase subunit 2: DR864_19450.
(2) Adenylyl sulfate <=> 3'-Phosphoadenylyl sulfate. Reaction R00509. No gene is listed for this step.
(3) 3'-Phosphoadenylyl sulfate <=> Sulfite. Thioredoxin + 3'-Phosphoadenylyl sulfate <=> Thioredoxin disulfide + Sulfite + Adenosine 3',5'-bisphosphate (R02021, EC 1.8.4.8). Catalysed by phosphoadenosine phosphosulfate reductase: DR864_19445.
(4) Sulfite <=> Hydrogen sulfide. Hydrogen sulfide + 6 Oxidized ferredoxin + 3 H2O <=> Sulfite + 6 Reduced ferredoxin + 6 H+ (R00859, EC 1.8.7.1). Catalysed by sulfite reductase (ferredoxin): DR864_13090.

Reaction sequence 11 (genes listed for only part of it)
(1) Catechol <=> cis,cis-Muconate. Catechol + Oxygen <=> cis,cis-Muconate (R00817, EC 1.13.11.1). Catalysed by catechol 1,2-dioxygenase: DR864_12015, DR864_12070.
(2) cis,cis-Muconate <=> (S)-5-Oxo-2,5-dihydrofuran-2-acetate (R06989, EC 5.5.1.1). Catalysed by muconate cycloisomerase: DR864_18410.
(3) (S)-5-Oxo-2,5-dihydrofuran-2-acetate <=> 2-Oxo-2,3-dihydrofuran-5-acetate. Reaction R06990. No gene is listed for this step.
(4) 2-Oxo-2,3-dihydrofuran-5-acetate <=> 3-Oxoadipate. 2-Oxo-2,3-dihydrofuran-5-acetate + H2O <=> 3-Oxoadipate (R02991, EC 3.1.1.24). Catalysed by 3-oxoadipate enol-lactonase / 4-carboxymuconolactone decarboxylase: DR864_04990.

Reaction sequence 12
(1) Nitrate <=> Nitrite. Nitrite + H2O + 2 Oxidized ferredoxin <=> Nitrate + 2 Reduced ferredoxin (R00791, EC 1.7.7.2). Catalysed by ferredoxin-nitrate reductase: DR864_21530.
(2) Nitrite <=> Ammonia. Ammonia + 3 NAD+ + 2 H2O <=> Nitrite + 3 NADH + 3 H+ (R00787, EC 1.7.1.15). Catalysed by nitrite reductase (NADH) large subunit: DR864_20900; nitrite reductase (NADH) small subunit: nirD (DR864_20895).

Further reactions
  Acetyl-CoA <=> Malonyl-CoA. ATP + Acetyl-CoA + HCO3- <=> ADP + Orthophosphate + Malonyl-CoA (R00742, EC 6.4.1.2). Catalysed by acetyl-CoA carboxylase, biotin carboxylase subunit: accC (DR864_12435); acetyl-CoA carboxylase carboxyl transferase subunit alpha: DR864_03740; acetyl-CoA carboxylase carboxyl transferase subunit beta: DR864_17780; acetyl-CoA carboxylase biotin carboxyl carrier protein: accB (DR864_12430).
  3-Hydroxypropionyl-CoA <=> Propenoyl-CoA. 3-Hydroxypropionyl-CoA <=> Propenoyl-CoA + H2O (R03045, EC 4.2.1.17). Catalysed by 3-hydroxyacyl-CoA dehydrogenase / enoyl-CoA hydratase / 3-hydroxybutyryl-CoA epimerase: DR864_26120.
  Propanoyl-CoA <=> (S)-Methylmalonyl-CoA. ATP + Propanoyl-CoA + HCO3- <=> ADP + Orthophosphate + (S)-Methylmalonyl-CoA (R01859, EC 6.4.1.3). Catalysed by propionyl-CoA carboxylase beta subunit: DR864_09835.
  (S)-Methylmalonyl-CoA <=> (R)-Methylmalonyl-CoA. (R)-Methylmalonyl-CoA <=> (S)-Methylmalonyl-CoA (R02765, EC 5.1.99.1). Catalysed by methylmalonyl-CoA/ethylmalonyl-CoA epimerase: mce (DR864_26590).
  (R)-Methylmalonyl-CoA <=> Succinyl-CoA (R00833, EC 5.4.99.2). Catalysed by methylmalonyl-CoA mutase: DR864_25465, DR864_25475.
  (2S)-Ethylmalonyl-CoA <=> (2R)-Ethylmalonyl-CoA (R09979, EC 5.1.99.1). Catalysed by methylmalonyl-CoA/ethylmalonyl-CoA epimerase: mce.
  Oxaloacetate + Acetyl-CoA <=> Citrate. Citrate + CoA <=> Acetyl-CoA + H2O + Oxaloacetate (R00351, EC 2.3.3.1). Catalysed by citrate synthase: gltA (DR864_25775).
  Isocitrate <=> Oxalosuccinate. Isocitrate + NADP+ <=> Oxalosuccinate + NADPH + H+ (R01899, EC 1.1.1.42). Catalysed by isocitrate dehydrogenase: DR864_13775, DR864_14475.
  Oxalosuccinate <=> 2-Oxoglutarate. Oxalosuccinate <=> 2-Oxoglutarate + CO2 (R00268, EC 1.1.1.42). Catalysed by isocitrate dehydrogenase: DR864_13775, DR864_14475.
  2-Oxoglutarate <=> L-Glutamate. L-Glutamate + NADP+ + H2O <=> 2-Oxoglutarate + Ammonia + NADPH + H+ (R00248, EC 1.4.1.13). Catalysed by glutamate synthase (NADPH) large chain: DR864_02880; glutamate synthase (NADPH) small chain: gltD (DR864_02875).
  5-Oxopentanoate <=> Glutarate. 5-Oxopentanoate + NAD+ + H2O <=> Glutarate + NADH + H+ (R02401, EC 1.2.1.20). Catalysed by succinate-semialdehyde dehydrogenase / glutarate-semialdehyde dehydrogenase: DR864_05035.
  (S)-2-Hydroxyglutarate <=> 2-Oxoglutarate. (S)-2-Hydroxyglutarate + Quinone <=> 2-Oxoglutarate + Hydroquinone (R12217, EC 1.1.5.13). Catalysed by (S)-2-hydroxyglutarate dehydrogenase: DR864_20790.
  Glutaryl-CoA <=> Crotonoyl-CoA. Glutaryl-CoA + Electron-transferring flavoprotein <=> Crotonoyl-CoA + Reduced electron-transferring flavoprotein + CO2 (R02488, EC 1.3.8.6). Catalysed by glutaryl-CoA dehydrogenase: DR864_03905.
  L-2-Aminoadipate 6-semialdehyde <=> L-2-Aminoadipate (R13037). Catalysed by L-aminoadipate-semialdehyde dehydrogenase: DR864_25275.
  Glycine <=> L-Serine. 5,10-Methylenetetrahydrofolate + Glycine + H2O <=> Tetrahydrofolate + L-Serine (R00945, EC 2.1.2.1). Catalysed by glycine hydroxymethyltransferase: glyA (DR864_16360).
  D-Glycerate <=> 2-Phospho-D-glycerate. D-Glycerate + ATP <=> 2-Phospho-D-glycerate + ADP (R08572, EC 2.7.1.165). Catalysed by glycerate 2-kinase: DR864_05315.
  2-Phospho-D-glycerate <=> Phosphoenolpyruvate. 2-Phospho-D-glycerate <=> Phosphoenolpyruvate + H2O (R00658, EC 4.2.1.11). Catalysed by enolase 1/2/3: DR864_03770.
  trans-Cinnamate <=> cis-3-(3-Carboxyethenyl)-3,5-cyclohexadiene-1,2-diol. trans-Cinnamate + Oxygen + NADH + H+ <=> cis-3-(3-Carboxyethenyl)-3,5-cyclohexadiene-1,2-diol + NAD+ (R06783, EC 1.14.12.19). Catalysed by 3-phenylpropionate/trans-cinnamate dioxygenase ferredoxin reductase component: DR864_05015.
  Phenylacetyl-CoA <=> 2-(1,2-Epoxy-1,2-dihydrophenyl)acetyl-CoA. Phenylacetyl-CoA + Oxygen + NADPH + H+ <=> 2-(1,2-Epoxy-1,2-dihydrophenyl)acetyl-CoA + H2O + NADP+ (R09838, EC 1.14.13.149). Catalysed by ring-1,2-phenylacetyl-CoA epoxidase subunit PaaE: DR864_25685.
  2-(1,2-Epoxy-1,2-dihydrophenyl)acetyl-CoA <=> 2-Oxepin-2(3H)-ylideneacetyl-CoA (R09837, EC 5.3.3.18). Catalysed by 2-(1,2-epoxy-1,2-dihydrophenyl)acetyl-CoA isomerase: DR864_25720.
  3-Oxo-5,6-dehydrosuberyl-CoA <=> 5-Carboxy-2-pentenoyl-CoA. 3-Oxo-5,6-dehydrosuberyl-CoA + CoA <=> 5-Carboxy-2-pentenoyl-CoA + Acetyl-CoA (R09839, EC 2.3.1.223). Catalysed by 2-(1,2-epoxy-1,2-dihydrophenyl)acetyl-CoA isomerase: DR864_25720.
  5-Carboxy-2-pentenoyl-CoA <=> (3S)-3-Hydroxyadipyl-CoA. 5-Carboxy-2-pentenoyl-CoA + H2O <=> (3S)-3-Hydroxyadipyl-CoA (R06942, EC 4.2.1.17). Catalysed by 3-hydroxyacyl-CoA dehydrogenase / enoyl-CoA hydratase / 3-hydroxybutyryl-CoA epimerase: DR864_26120.
  (3S)-3-Hydroxyadipyl-CoA <=> 3-Oxoadipyl-CoA. (3S)-3-Hydroxyadipyl-CoA + NAD+ <=> 3-Oxoadipyl-CoA + NADH + H+ (R06941, EC 1.1.1.157, 1.1.1.35). Catalysed by 3-hydroxybutyryl-CoA dehydrogenase: DR864_06360, DR864_18405; 3-hydroxyacyl-CoA dehydrogenase / enoyl-CoA hydratase / 3-hydroxybutyryl-CoA epimerase: DR864_26120.
  3-Oxoadipyl-CoA <=> Succinyl-CoA. Succinyl-CoA + Acetyl-CoA <=> CoA + 3-Oxoadipyl-CoA (R00829, EC 2.3.1.16, 2.3.1.174). Catalysed by acetyl-CoA acyltransferase: DR864_22530; 3-oxoadipyl-CoA thiolase: pcaF (DR864_04975).
  Acetate <=> Acetyl-CoA. ATP + Acetate + CoA <=> AMP + Diphosphate + Acetyl-CoA (R00235, EC 6.2.1.1). Catalysed by acetyl-CoA synthetase: acs (DR864_12495).
  10-Formyltetrahydrofolate <=> 5,10-Methenyltetrahydrofolate. 5,10-Methenyltetrahydrofolate + H2O <=> 10-Formyltetrahydrofolate + H+ (R01655, EC 3.5.4.9). Catalysed by methylenetetrahydrofolate dehydrogenase (NADP+) / methenyltetrahydrofolate cyclohydrolase: DR864_24535.
  5,10-Methenyltetrahydrofolate <=> 5,10-Methylenetetrahydrofolate. 5,10-Methylenetetrahydrofolate + NADP+ <=> 5,10-Methenyltetrahydrofolate + NADPH (R01220, EC 1.5.1.5). Catalysed by methylenetetrahydrofolate dehydrogenase (NADP+) / methenyltetrahydrofolate cyclohydrolase: DR864_24535.
  5,10-Methylenetetrahydrofolate <=> 5-Methyltetrahydrofolate. 5-Methyltetrahydrofolate + NAD+ <=> 5,10-Methylenetetrahydrofolate + NADH + H+ (R07168, EC 1.5.1.54). Catalysed by methylenetetrahydrofolate reductase (NADH): metF (DR864_26750).
  D-Galactonate <=> 2-Dehydro-3-deoxy-D-galactonate. D-Galactonate <=> 2-Dehydro-3-deoxy-D-galactonate + H2O (R03033, EC 4.2.1.6). Catalysed by galactonate dehydratase: DR864_06055, DR864_06060, DR864_26775.
  L-Aspartate <=> 4-Phospho-L-aspartate. ATP + L-Aspartate <=> ADP + 4-Phospho-L-aspartate (R00480, EC 2.7.2.4). Catalysed by aspartate kinase: DR864_14360; bifunctional aspartokinase / homoserine dehydrogenase 1: DR864_23440.
  4-Phospho-L-aspartate <=> L-Aspartate 4-semialdehyde. L-Aspartate 4-semialdehyde + Orthophosphate + NADP+ <=> 4-Phospho-L-aspartate + NADPH + H+ (R02291, EC 1.2.1.11). Catalysed by aspartate-semialdehyde dehydrogenase: DR864_11730.
  L-Xylulose 5-phosphate <=> L-Ribulose 5-phosphate. L-Ribulose 5-phosphate <=> L-Xylulose 5-phosphate (R03244, EC 5.1.3.22). Catalysed by L-ribulose-5-phosphate 3-epimerase: DR864_21155.
  L-Ribulose 5-phosphate <=> D-Xylulose 5-phosphate (R05850, EC 5.1.3.4). Catalysed by L-ribulose-5-phosphate 4-epimerase: araD (DR864_08850).
  D-Fructose 6-phosphate <=> D-Fructose 1,6-bisphosphate. ATP + D-Fructose 6-phosphate <=> ADP + D-Fructose 1,6-bisphosphate (R00756, EC 2.7.1.11). Catalysed by 6-phosphofructokinase 1: pfkA (DR864_24970); 6-phosphofructokinase 2: DR864_22175.
  Oxaloacetate <=> Phosphoenolpyruvate. ATP + Oxaloacetate <=> ADP + Phosphoenolpyruvate + CO2 (R00341, EC 4.1.1.49). Catalysed by phosphoenolpyruvate carboxykinase (ATP): pckA (DR864_11695).
  (S)-Malate <=> Pyruvate + CO2. (S)-Malate + NADP+ <=> Pyruvate + CO2 + NADPH + H+ (R00216, EC 1.1.1.40). Catalysed by malate dehydrogenase (oxaloacetate-decarboxylating)(NADP+): DR864_04675.
  Thiosulfate <=> Tetrathionate. 2 Thiosulfate + 2 Ferricytochrome c <=> Tetrathionate + 2 Ferrocytochrome c (R00029, EC 1.8.2.2). Catalysed by thiosulfate dehydrogenase: DR864_29555.
  Thiosulfate <=> Sulfate. Thiosulfate + 5 H2O + 8 Ferricytochrome c <=> 2 Sulfate + 8 Ferrocytochrome c + 10 H+ (R10151). Catalysed by S-sulfosulfanyl-L-cysteine sulfohydrolase: DR864_29545.
  Nitrous oxide <=> Nitrogen. Nitrogen + 2 Ferricytochrome c + H2O <=> Nitrous oxide + 2 Ferrocytochrome c + 2 H+ (R02804, EC 1.7.2.4). Catalysed by nitrous-oxide reductase: nosZ (DR864_24950).
  Acetaldehyde <=> Acetate. Acetaldehyde + NAD+ + H2O <=> Acetate + NADH + H+ (R00710, EC 1.2.1.3). Catalysed by aldehyde dehydrogenase (NAD+): DR864_11675.
  Fumarate + Acetoacetate <=> 4-Fumarylacetoacetate. Acetoacetate + Fumarate <=> 4-Fumarylacetoacetate + H2O (R01364, EC 3.7.1.2). Catalysed by fumarylacetoacetase: fahA (DR864_11035).
  Pyruvate <=> Phosphoenolpyruvate. ATP + Pyruvate <=> ADP + Phosphoenolpyruvate (R00200, EC 2.7.1.40). Catalysed by pyruvate kinase: pyk (DR864_21675).
  Pyruvate <=> Acetyl-CoA. Pyruvate + CoA + NAD+ <=> Acetyl-CoA + CO2 + NADH + H+ (R00209, EC 1.2.1.104). Catalysed by pyruvate dehydrogenase E1 component subunit alpha: pdhA (DR864_26535); pyruvate dehydrogenase E1 component subunit beta: DR864_21890; dihydrolipoyl dehydrogenase: lpdA (DR864_10610), lpdA (DR864_14880); pyruvate dehydrogenase E2 component (dihydrolipoyllysine-residue acetyltransferase): DR864_24220.
  Pyruvate + Succinate semialdehyde <=> 2,4-Dihydroxyhept-2-enedioate. Succinate semialdehyde + Pyruvate <=> 2,4-Dihydroxyhept-2-enedioate (R01647, EC 4.1.2.52). Catalysed by 4-hydroxy-2-oxoheptanedioate aldolase: DR864_15090.
  Succinate semialdehyde <=> Succinate. Succinate semialdehyde + NAD+ + H2O <=> Succinate + NADH + H+ (R00713, EC 1.2.1.16). Catalysed by succinate-semialdehyde dehydrogenase / glutarate-semialdehyde dehydrogenase: DR864_05035.
  Succinate semialdehyde <=> Succinate. Succinate semialdehyde + NADP+ + H2O <=> Succinate + NADPH + H+ (R00714, EC 1.2.1.16, 1.2.1.79). Catalysed by succinate-semialdehyde dehydrogenase / glutarate-semialdehyde dehydrogenase: DR864_05035.
  (S)-3-Hydroxybutanoyl-CoA <=> Acetoacetyl-CoA. (S)-3-Hydroxybutanoyl-CoA + NADP+ <=> Acetoacetyl-CoA + NADPH + H+ (R01976, EC 1.1.1.157). Catalysed by 3-hydroxybutyryl-CoA dehydrogenase: DR864_06360, DR864_18405.

Name of this pathway: Microbial metabolism in diverse environments - Runella rosea
KEGG pathway run01120
Class: Pathway map
